Metabolic pathways - Cereibacter sphaeroides KD131 (part 4 of 8)
KEGG pathway rsk01100
Organism: Cereibacter sphaeroides KD131 (Prokaryotes > Bacteria > Alphaproteobacteria > Cereibacter)
Genes are placed on KEGG's reference pathway by orthology. The organism may not use every step.

KDO2-lipid A biosynthesis, Raetz pathway, LpxL-LpxM type (module M00060, partly present):
(2) UDP-3-O-(3-hydroxytetradecanoyl)-N-acetylglucosamine <=> UDP-3-O-(3-hydroxytetradecanoyl)-D-glucosamine. UDP-3-O-(3-hydroxytetradecanoyl)-N-acetylglucosamine + H2O <=> UDP-3-O-(3-hydroxytetradecanoyl)-D-glucosamine + Acetate (R04587, EC 3.5.1.108). Catalysed by UDP-3-O-[3-hydroxymyristoyl] N-acetylglucosamine deacetylase: RSKD131_0426.
(3) UDP-3-O-(3-hydroxytetradecanoyl)-D-glucosamine <=> UDP-2,3-bis(3-hydroxytetradecanoyl)glucosamine. UDP-3-O-(3-hydroxytetradecanoyl)-D-glucosamine + (3R)-3-Hydroxytetradecanoyl-[acyl-carrier protein] <=> UDP-2,3-bis(3-hydroxytetradecanoyl)glucosamine + Acyl-carrier protein (R04550, EC 2.3.1.191). Catalysed by UDP-3-O-[3-hydroxymyristoyl] glucosamine N-acyltransferase: RSKD131_1081.
(4) UDP-2,3-bis(3-hydroxytetradecanoyl)glucosamine <=> Lipid X. UDP-2,3-bis(3-hydroxytetradecanoyl)glucosamine + H2O <=> UMP + Lipid X (R04549, EC 3.6.1.54). Catalysed by UDP-2,3-diacylglucosamine hydrolase: RSKD131_1032.
(5) UDP-2,3-bis(3-hydroxytetradecanoyl)glucosamine + Lipid X <=> Lipid A disaccharide. UDP-2,3-bis(3-hydroxytetradecanoyl)glucosamine + Lipid X <=> UDP + Lipid A disaccharide (R04606, EC 2.4.1.182). Catalysed by lipid-A-disaccharide synthase: RSKD131_1033.
(6) Lipid A disaccharide <=> 2,3,2'3'-Tetrakis(3-hydroxytetradecanoyl)-D-glucosaminyl-1,6-beta-D-glucosamine 1,4'-bisphosphate. ATP + Lipid A disaccharide <=> ADP + 2,3,2'3'-Tetrakis(3-hydroxytetradecanoyl)-D-glucosaminyl-1,6-beta-D-glucosamine 1,4'-bisphosphate (R04657, EC 2.7.1.130). Catalysed by tetraacyldisaccharide 4'-kinase: RSKD131_2853.
(7) 2,3,2'3'-Tetrakis(3-hydroxytetradecanoyl)-D-glucosaminyl-1,6-beta-D-glucosamine 1,4'-bisphosphate <=> 3-Deoxy-D-manno-octulosonyl-lipid IV(A). 2,3,2'3'-Tetrakis(3-hydroxytetradecanoyl)-D-glucosaminyl-1,6-beta-D-glucosamine 1,4'-bisphosphate + CMP-3-deoxy-D-manno-octulosonate <=> 3-Deoxy-D-manno-octulosonyl-lipid IV(A) + CMP (R04658, EC 2.4.99.12). Catalysed by 3-deoxy-D-manno-octulosonic-acid transferase: RSKD131_0709, RSKD131_2852.
(8) 3-Deoxy-D-manno-octulosonyl-lipid IV(A) <=> KDO2-lipid IVA. 3-Deoxy-D-manno-octulosonyl-lipid IV(A) + CMP-3-deoxy-D-manno-octulosonate <=> KDO2-lipid IVA + CMP (R05074, EC 2.4.99.13). Catalysed by 3-deoxy-D-manno-octulosonic-acid transferase: RSKD131_0709, RSKD131_2852.
(9) KDO2-lipid IVA <=> Lauroyl-KDO2-lipid IV(A). Dodecanoyl-[acyl-carrier protein] + KDO2-lipid IVA <=> Lauroyl-KDO2-lipid IV(A) + Acyl-carrier protein (R05146, EC 2.3.1.241). Catalysed by Kdo2-lipid IVA lauroyltransferase/acyltransferase: RSKD131_0536.
(10) Lauroyl-KDO2-lipid IV(A) <=> KDO2-lipid A. Reaction R05075. No gene is listed for this step.

Cobalamin biosynthesis, cobyrinate a,c-diamide => cobalamin (module M00122, partly present):
(1) Cob(II)yrinate a,c diamide <=> Adenosyl cobyrinate a,c diamide. 2 ATP + 2 Cob(II)yrinate a,c diamide + [Reduced NADPH---hemoprotein reductase] <=> 2 Triphosphate + 2 Adenosyl cobyrinate a,c diamide + [Oxidized NADPH---hemoprotein reductase] (R12184, EC 2.5.1.17). Catalysed by cob(I)alamin adenosyltransferase: RSKD131_3093, RSKD131_3119; cob(I)alamin adenosyltransferase: RSKD131_1130.
(2) Adenosyl cobyrinate a,c diamide <=> Adenosyl cobyrinate hexaamide. Adenosyl cobyrinate a,c diamide + 4 L-Glutamine + 4 ATP + 4 H2O <=> Adenosyl cobyrinate hexaamide + 4 L-Glutamate + 4 Orthophosphate + 4 ADP (R05225, EC 6.3.5.10). Catalysed by adenosylcobyric acid synthase: RSKD131_2158, RSKD131_4281, RSKD131_4282.
(3) Adenosyl cobyrinate hexaamide <=> Adenosyl cobinamide. ATP + Adenosyl cobyrinate hexaamide + (R)-1-Aminopropan-2-ol <=> ADP + Orthophosphate + Adenosyl cobinamide (R07302, EC 6.3.1.10). Catalysed by cobalamin biosynthesis protein CobC: RSKD131_2151; adenosylcobinamide-phosphate synthase: RSKD131_1766.
(4) Adenosyl cobinamide <=> Adenosyl cobinamide phosphate. Adenosyl cobinamide + ATP <=> Adenosyl cobinamide phosphate + ADP (R05221, EC 2.7.1.156). Catalysed by adenosylcobinamide kinase / adenosylcobinamide-phosphate guanylyltransferase: RSKD131_1943. Alternatively: Adenosyl cobinamide + GTP <=> Adenosyl cobinamide phosphate + GDP (R06558, EC 2.7.1.156). Catalysed by adenosylcobinamide kinase / adenosylcobinamide-phosphate guanylyltransferase: RSKD131_1943.
  Alternative to steps 3-4: Adenosyl cobyrinate hexaamide <=> Adenosyl cobinamide phosphate. Adenosyl cobyrinate hexaamide + D-1-Aminopropan-2-ol O-phosphate + ATP <=> Adenosyl cobinamide phosphate + ADP + Orthophosphate (R06529, EC 6.3.1.10). Catalysed by cobalamin biosynthesis protein CobC: RSKD131_2151; adenosylcobinamide-phosphate synthase: RSKD131_1766.
(5) Adenosyl cobinamide phosphate <=> Adenosine-GDP-cobinamide. Adenosyl cobinamide phosphate + GTP <=> Adenosine-GDP-cobinamide + Diphosphate (R05222, EC 2.7.7.62). Catalysed by adenosylcobinamide kinase / adenosylcobinamide-phosphate guanylyltransferase: RSKD131_1943.
(6) New starting compound: Dimethylbenzimidazole <=> N1-(5-Phospho-alpha-D-ribosyl)-5,6-dimethylbenzimidazole. Nicotinate D-ribonucleotide + Dimethylbenzimidazole <=> Nicotinate + N1-(5-Phospho-alpha-D-ribosyl)-5,6-dimethylbenzimidazole + H+ (R04148, EC 2.4.2.21). Catalysed by nicotinate-nucleotide--dimethylbenzimidazole phosphoribosyltransferase: RSKD131_0742.
(7) N1-(5-Phospho-alpha-D-ribosyl)-5,6-dimethylbenzimidazole <=> alpha-Ribazole. Reaction R04594. No gene is listed for this step.
(8) Adenosine-GDP-cobinamide + alpha-Ribazole <=> Cobamide coenzyme. Cobamide coenzyme + GMP <=> Adenosine-GDP-cobinamide + alpha-Ribazole (R05223, EC 2.7.8.26). Catalysed by adenosylcobinamide-GDP ribazoletransferase: RSKD131_0741.

Riboflavin biosynthesis, plants and bacteria, GTP => riboflavin/FMN/FAD (module M00125, partly present):
(1) GTP <=> 2,5-Diamino-6-(5-phospho-D-ribosylamino)pyrimidin-4(3H)-one. GTP + 4 H2O <=> Formate + 2,5-Diamino-6-(5-phospho-D-ribosylamino)pyrimidin-4(3H)-one + 2 Orthophosphate (R00425, EC 3.5.4.25). Catalysed by GTP cyclohydrolase II: RSKD131_2215; 3,4-dihydroxy 2-butanone 4-phosphate synthase / GTP cyclohydrolase II: RSKD131_2117.
(2) 2,5-Diamino-6-(5-phospho-D-ribosylamino)pyrimidin-4(3H)-one <=> 5-Amino-6-(5'-phosphoribosylamino)uracil. 2,5-Diamino-6-(5-phospho-D-ribosylamino)pyrimidin-4(3H)-one + H2O <=> 5-Amino-6-(5'-phosphoribosylamino)uracil + Ammonia (R03459, EC 3.5.4.26). Catalysed by diaminohydroxyphosphoribosylaminopyrimidine deaminase / 5-amino-6-(5-phosphoribosylamino)uracil reductase: RSKD131_1721.
(3) 5-Amino-6-(5'-phosphoribosylamino)uracil <=> 5-Amino-6-(5'-phospho-D-ribitylamino)uracil. 5-Amino-6-(5'-phospho-D-ribitylamino)uracil + NADP+ <=> 5-Amino-6-(5'-phosphoribosylamino)uracil + NADPH + H+ (R03458, EC 1.1.1.193). Catalysed by diaminohydroxyphosphoribosylaminopyrimidine deaminase / 5-amino-6-(5-phosphoribosylamino)uracil reductase: RSKD131_1721.
(4) 5-Amino-6-(5'-phospho-D-ribitylamino)uracil <=> 5-Amino-6-(1-D-ribitylamino)uracil. Reaction R07280. No gene is listed for this step.
(5) New starting compound: D-Ribulose 5-phosphate <=> L-3,4-Dihydroxybutan-2-one 4-phosphate. D-Ribulose 5-phosphate <=> L-3,4-Dihydroxybutan-2-one 4-phosphate + Formate (R07281, EC 4.1.99.12). Catalysed by 3,4-dihydroxy 2-butanone 4-phosphate synthase / GTP cyclohydrolase II: RSKD131_2117.
(6) 5-Amino-6-(1-D-ribitylamino)uracil + L-3,4-Dihydroxybutan-2-one 4-phosphate <=> 6,7-Dimethyl-8-(D-ribityl)lumazine. 5-Amino-6-(1-D-ribitylamino)uracil + L-3,4-Dihydroxybutan-2-one 4-phosphate <=> 6,7-Dimethyl-8-(D-ribityl)lumazine + 2 H2O + Orthophosphate (R04457, EC 2.5.1.78). Catalysed by 6,7-dimethyl-8-ribityllumazine synthase: RSKD131_2116.
(7) 6,7-Dimethyl-8-(D-ribityl)lumazine <=> Riboflavin. 2 6,7-Dimethyl-8-(D-ribityl)lumazine <=> Riboflavin + 5-Amino-6-(1-D-ribitylamino)uracil (R00066, EC 2.5.1.9). Catalysed by riboflavin synthase: RSKD131_2121.
(8) Riboflavin <=> FMN. ATP + Riboflavin <=> ADP + FMN (R00549, EC 2.7.1.26). Catalysed by riboflavin kinase / FMN adenylyltransferase: RSKD131_0626.
(9) FMN <=> FAD. ATP + FMN <=> Diphosphate + FAD (R00161, EC 2.7.7.2). Catalysed by riboflavin kinase / FMN adenylyltransferase: RSKD131_0626.

Deoxyribonucleotide biosynthesis, ADP/GDP/CDP/UDP => dATP/dGTP/dCTP/dUTP (module M00053, partly present):
(1) ADP <=> dADP. dADP + Thioredoxin disulfide + H2O <=> Thioredoxin + ADP (R02017, EC 1.17.4.1). Catalysed by ribonucleoside-diphosphate reductase alpha chain: RSKD131_0815, RSKD131_3714.
(2) dADP <=> dATP. ATP + dADP <=> ADP + dATP (R01137, EC 2.7.4.6). Catalysed by nucleoside-diphosphate kinase: RSKD131_1210.
(3) New starting compound: GDP <=> dGDP. dGDP + Thioredoxin disulfide + H2O <=> GDP + Thioredoxin (R02019, EC 1.17.4.1). Catalysed by ribonucleoside-diphosphate reductase alpha chain: RSKD131_0815, RSKD131_3714.
(4) dGDP <=> dGTP. ATP + dGDP <=> ADP + dGTP (R01857, EC 2.7.4.6). Catalysed by nucleoside-diphosphate kinase: RSKD131_1210.
(5) New starting compound: CDP <=> dCDP. dCDP + Thioredoxin disulfide + H2O <=> Thioredoxin + CDP (R02024, EC 1.17.4.1). Catalysed by ribonucleoside-diphosphate reductase alpha chain: RSKD131_0815, RSKD131_3714.
(6) dCDP <=> dCTP. ATP + dCDP <=> ADP + dCTP (R02326, EC 2.7.4.6). Catalysed by nucleoside-diphosphate kinase: RSKD131_1210.
(7) New starting compound: UDP <=> dUDP. dUDP + Thioredoxin disulfide + H2O <=> Thioredoxin + UDP (R02018, EC 1.17.4.1). Catalysed by ribonucleoside-diphosphate reductase alpha chain: RSKD131_0815, RSKD131_3714.
(8) dUDP <=> dUTP. ATP + dUDP <=> ADP + dUTP (R02331, EC 2.7.4.6). Catalysed by nucleoside-diphosphate kinase: RSKD131_1210.

Leucine degradation, leucine => acetoacetate + acetyl-CoA (module M00036, partly present):
(1) L-Leucine <=> 4-Methyl-2-oxopentanoate. L-Leucine + 2-Oxoglutarate <=> 4-Methyl-2-oxopentanoate + L-Glutamate (R01090, EC 2.6.1.42). Catalysed by branched-chain amino acid aminotransferase: RSKD131_0532, RSKD131_2536, RSKD131_2613.
(2) 4-Methyl-2-oxopentanoate + Enzyme N6-(lipoyl)lysine => [Dihydrolipoyllysine-residue (2-methylpropanoyl)transferase] S-(3-methylbutanoyl)dihydrolipoyllysine. 4-Methyl-2-oxopentanoate + Thiamin diphosphate <=> 3-Methyl-1-hydroxybutyl-ThPP + CO2 (R07601, EC 1.2.4.4). Catalysed by 2-oxoisovalerate dehydrogenase E1 component: RSKD131_2694. Then: 3-Methyl-1-hydroxybutyl-ThPP + Enzyme N6-(lipoyl)lysine <=> [Dihydrolipoyllysine-residue (2-methylpropanoyl)transferase] S-(3-methylbutanoyl)dihydrolipoyllysine + Thiamin diphosphate (R07602, EC 1.2.4.4). Catalysed by 2-oxoisovalerate dehydrogenase E1 component: RSKD131_2694.
(3) [Dihydrolipoyllysine-residue (2-methylpropanoyl)transferase] S-(3-methylbutanoyl)dihydrolipoyllysine <=> 3-Methylbutanoyl-CoA + Enzyme N6-(dihydrolipoyl)lysine. Reaction R04097. No gene is listed for this step.
(4) Enzyme N6-(dihydrolipoyl)lysine <=> Enzyme N6-(lipoyl)lysine. Reaction R07618 (RSKD131_1290, RSKD131_2354), as in step 6 of module M00009.
(5) From the product of step 3: 3-Methylbutanoyl-CoA <=> 3-Methylcrotonyl-CoA. 3-Methylbutanoyl-CoA + FAD <=> 3-Methylcrotonyl-CoA + FADH2 (R04095, EC 1.3.8.4). Catalysed by isovaleryl-CoA dehydrogenase: RSKD131_0821.
(6) 3-Methylcrotonyl-CoA <=> 3-Methylglutaconyl-CoA. ATP + 3-Methylcrotonyl-CoA + HCO3- <=> ADP + Orthophosphate + 3-Methylglutaconyl-CoA (R04138, EC 6.4.1.4). Catalysed by 3-methylcrotonyl-CoA carboxylase alpha subunit: RSKD131_0824; 3-methylcrotonyl-CoA carboxylase beta subunit: RSKD131_0823.
(7) 3-Methylglutaconyl-CoA <=> (S)-3-Hydroxy-3-methylglutaryl-CoA. (S)-3-Hydroxy-3-methylglutaryl-CoA <=> 3-Methylglutaconyl-CoA + H2O (R02085, EC 4.2.1.18). Catalysed by methylglutaconyl-CoA hydratase: RSKD131_0826.
(8) (S)-3-Hydroxy-3-methylglutaryl-CoA <=> Acetoacetate. (S)-3-Hydroxy-3-methylglutaryl-CoA <=> Acetyl-CoA + Acetoacetate (R01360, EC 4.1.3.4). Catalysed by hydroxymethylglutaryl-CoA lyase: RSKD131_0825.

Pimeloyl-ACP biosynthesis, BioC-BioH pathway, malonyl-ACP => pimeloyl-ACP (module M00572, partly present):
(1) Malonyl-[acyl-carrier protein] <=> Malonyl-[acp] methyl ester. Reaction R09543. No gene is listed for this step.
(2) Malonyl-[acp] methyl ester <=> 3-Ketoglutaryl-[acp] methyl ester. Malonyl-[acp] methyl ester + Malonyl-[acyl-carrier protein] <=> 3-Ketoglutaryl-[acp] methyl ester + CO2 + Acyl-carrier protein (R10115, EC 2.3.1.179, 2.3.1.41). Catalysed by 3-oxoacyl-[acyl-carrier-protein] synthase I: RSKD131_3351, RSKD131_3634; 3-oxoacyl-[acyl-carrier-protein] synthase II: RSKD131_0779.
(3) 3-Ketoglutaryl-[acp] methyl ester <=> 3-Hydroxyglutaryl-[acp] methyl ester. 3-Ketoglutaryl-[acp] methyl ester + NADPH + H+ <=> 3-Hydroxyglutaryl-[acp] methyl ester + NADP+ (R10116, EC 1.1.1.100). Catalysed by 3-oxoacyl-[acyl-carrier protein] reductase: RSKD131_0777, RSKD131_0851, RSKD131_1966, RSKD131_2928, RSKD131_3200, RSKD131_3237, RSKD131_3606.
(4) 3-Hydroxyglutaryl-[acp] methyl ester <=> Enoylglutaryl-[acp] methyl ester. 3-Hydroxyglutaryl-[acp] methyl ester <=> Enoylglutaryl-[acp] methyl ester + H2O (R10117, EC 4.2.1.59). Catalysed by 3-hydroxyacyl-[acyl-carrier-protein] dehydratase: RSKD131_1030.
(5) Enoylglutaryl-[acp] methyl ester <=> Glutaryl-[acp] methyl ester. Enoylglutaryl-[acp] methyl ester + NADPH + H+ <=> Glutaryl-[acp] methyl ester + NADP+ (R10118, EC 1.3.1.10). Catalysed by enoyl-[acyl-carrier protein] reductase I: RSKD131_0670, RSKD131_2655, RSKD131_3350.
(6) Glutaryl-[acp] methyl ester <=> 3-Ketopimeloyl-[acp] methyl ester. Glutaryl-[acp] methyl ester + Malonyl-[acyl-carrier protein] <=> 3-Ketopimeloyl-[acp] methyl ester + CO2 + Acyl-carrier protein (R10119, EC 2.3.1.179, 2.3.1.41). Catalysed by 3-oxoacyl-[acyl-carrier-protein] synthase I: RSKD131_3351, RSKD131_3634; 3-oxoacyl-[acyl-carrier-protein] synthase II: RSKD131_0779.
(7) 3-Ketopimeloyl-[acp] methyl ester <=> 3-Hydroxypimeloyl-[acp] methyl ester. 3-Ketopimeloyl-[acp] methyl ester + NADPH + H+ <=> 3-Hydroxypimeloyl-[acp] methyl ester + NADP+ (R10120, EC 1.1.1.100). Catalysed by 3-oxoacyl-[acyl-carrier protein] reductase: RSKD131_0777, RSKD131_0851, RSKD131_1966, RSKD131_2928, RSKD131_3200, RSKD131_3237, RSKD131_3606.
(8) 3-Hydroxypimeloyl-[acp] methyl ester <=> Enoylpimeloyl-[acp] methyl ester. 3-Hydroxypimeloyl-[acp] methyl ester <=> Enoylpimeloyl-[acp] methyl ester + H2O (R10121, EC 4.2.1.59). Catalysed by 3-hydroxyacyl-[acyl-carrier-protein] dehydratase: RSKD131_1030.
(9) Enoylpimeloyl-[acp] methyl ester <=> Pimeloyl-[acyl-carrier protein] methyl ester. Enoylpimeloyl-[acp] methyl ester + NADPH + H+ <=> Pimeloyl-[acyl-carrier protein] methyl ester + NADP+ (R10122, EC 1.3.1.10). Catalysed by enoyl-[acyl-carrier protein] reductase I: RSKD131_0670, RSKD131_2655, RSKD131_3350.
(10) Pimeloyl-[acyl-carrier protein] methyl ester <=> Pimeloyl-[acyl-carrier protein]. Reaction R09725. No gene is listed for this step.

Methionine biosynthesis, aspartate => homoserine => methionine (module M00017, partly present):
(1) L-Aspartate <=> 4-Phospho-L-aspartate. Reaction R00480 (RSKD131_0157), as in step 1 of module M00016.
(2) 4-Phospho-L-aspartate <=> L-Aspartate 4-semialdehyde. Reaction R02291 (RSKD131_2775), as in step 2 of module M00016.
(3) L-Aspartate 4-semialdehyde <=> L-Homoserine. L-Homoserine + NAD+ <=> L-Aspartate 4-semialdehyde + NADH + H+ (R01773, EC 1.1.1.3). Catalysed by homoserine dehydrogenase: RSKD131_1734. Alternatively: L-Homoserine + NADP+ <=> L-Aspartate 4-semialdehyde + NADPH + H+ (R01775, EC 1.1.1.3). Catalysed by homoserine dehydrogenase: RSKD131_1734.
(4) L-Homoserine <=> O-Succinyl-L-homoserine. Succinyl-CoA + L-Homoserine <=> CoA + O-Succinyl-L-homoserine (R01777, EC 2.3.1.46). Catalysed by homoserine O-succinyltransferase/O-acetyltransferase: RSKD131_1318.
(5) O-Succinyl-L-homoserine <=> L-Cystathionine. Reaction R03260. No gene is listed for this step.
(6) From the product of step 3: L-Homoserine <=> O-Phospho-L-homoserine. Reaction R01771. No gene is listed for this step.
(7) O-Phospho-L-homoserine <=> L-Cystathionine. Reaction R13363. No gene is listed for this step.
(8) L-Cystathionine <=> L-Homocysteine. L-Cystathionine + H2O <=> L-Homocysteine + Ammonia + Pyruvate (R01286, EC 4.4.1.13). Catalysed by cysteine-S-conjugate beta-lyase: RSKD131_4231; cysteine-S-conjugate beta-lyase: RSKD131_2244.
(9) L-Homocysteine <=> L-Methionine. 5-Methyltetrahydrofolate + L-Homocysteine <=> Tetrahydrofolate + L-Methionine (R00946, EC 2.1.1.13). Catalysed by 5-methyltetrahydrofolate--homocysteine methyltransferase: RSKD131_0435, RSKD131_1074, RSKD131_3518, RSKD131_3519.

Ubiquinone biosynthesis, O2-independent, prokaryotes, chorismate (+ polyprenyl-PP) => ubiquinol (module M00989, partly present):
(1) Chorismate <=> 4-Hydroxybenzoate. Reaction R01302. No gene is listed for this step.
(2) 4-Hydroxybenzoate + all-trans-Polyprenyl diphosphate <=> 4-Hydroxy-3-polyprenylbenzoate. all-trans-Polyprenyl diphosphate + 4-Hydroxybenzoate <=> 4-Hydroxy-3-polyprenylbenzoate + Diphosphate (R05000, EC 2.5.1.39). Catalysed by 4-hydroxybenzoate polyprenyltransferase: RSKD131_2400.
(3) 4-Hydroxy-3-polyprenylbenzoate <=> 2-Polyprenylphenol. 2-Polyprenylphenol + CO2 <=> 4-Hydroxy-3-polyprenylbenzoate (R04985, EC 4.1.1.98). Catalysed by 4-hydroxy-3-polyprenylbenzoate decarboxylase: RSKD131_1799; flavin prenyltransferase: RSKD131_1800.
(4) 2-Polyprenylphenol <=> 2-Polyprenyl-6-hydroxyphenol. 2-Polyprenylphenol + Prephenate + Acceptor <=> 2-Polyprenyl-6-hydroxyphenol + Phenylpyruvate + CO2 + Reduced acceptor (R13439, EC 1.97.1.15). Catalysed by 2-(all-trans-polyprenyl)phenol 6-hydroxylase (prephenate) UbiU: RSKD131_1797; 2-(all-trans-polyprenyl)phenol 6-hydroxylase (prephenate) UbiV: RSKD131_1796.
(5) 2-Polyprenyl-6-hydroxyphenol <=> 2-Polyprenyl-6-methoxyphenol. 2-Polyprenyl-6-hydroxyphenol + S-Adenosyl-L-methionine <=> 2-Polyprenyl-6-methoxyphenol + S-Adenosyl-L-homocysteine (R08769, EC 2.1.1.222). Catalysed by 2-polyprenyl-6-hydroxyphenyl methylase / 3-demethylubiquinone-9 3-methyltransferase: RSKD131_2572.
(6) 2-Polyprenyl-6-methoxyphenol <=> 2-Methoxy-6-all-trans-polyprenyl-1,4-benzoquinol. 2-Polyprenyl-6-methoxyphenol + Prephenate + Acceptor <=> 2-Methoxy-6-all-trans-polyprenyl-1,4-benzoquinol + Phenylpyruvate + CO2 + Reduced acceptor (R13440, EC 1.97.1.15). Catalysed by 2-(all-trans-polyprenyl)phenol 6-hydroxylase (prephenate) UbiU: RSKD131_1797; 2-(all-trans-polyprenyl)phenol 6-hydroxylase (prephenate) UbiV: RSKD131_1796.
(7) 2-Methoxy-6-all-trans-polyprenyl-1,4-benzoquinol <=> 5-Methoxy-2-methyl-3-(all-trans-polyprenyl)benzene-1,4-diol. S-Adenosyl-L-methionine + 2-Methoxy-6-all-trans-polyprenyl-1,4-benzoquinol <=> S-Adenosyl-L-homocysteine + 5-Methoxy-2-methyl-3-(all-trans-polyprenyl)benzene-1,4-diol (R09737, EC 2.1.1.201). Catalysed by demethylmenaquinone methyltransferase / 2-methoxy-6-polyprenyl-1,4-benzoquinol methylase: RSKD131_2738.
(8) 5-Methoxy-2-methyl-3-(all-trans-polyprenyl)benzene-1,4-diol <=> 3-Demethylubiquinol. 5-Methoxy-2-methyl-3-(all-trans-polyprenyl)benzene-1,4-diol + Prephenate + Acceptor <=> 3-Demethylubiquinol + Phenylpyruvate + CO2 + Reduced acceptor (R13441, EC 1.97.1.15). Catalysed by 2-(all-trans-polyprenyl)phenol 6-hydroxylase (prephenate) UbiU: RSKD131_1797; 2-(all-trans-polyprenyl)phenol 6-hydroxylase (prephenate) UbiV: RSKD131_1796.
(9) 3-Demethylubiquinol <=> Ubiquinol. S-Adenosyl-L-methionine + 3-Demethylubiquinol <=> S-Adenosyl-L-homocysteine + Ubiquinol (R12657, EC 2.1.1.64). Catalysed by 2-polyprenyl-6-hydroxyphenyl methylase / 3-demethylubiquinone-9 3-methyltransferase: RSKD131_2572.

De novo pyrimidine biosynthesis, glutamine (+ PRPP) => UMP (module M00051, partly present):
(1) L-Glutamine <=> Carbamoyl phosphate. 2 ATP + L-Glutamine + HCO3- + H2O <=> 2 ADP + Orthophosphate + L-Glutamate + Carbamoyl phosphate (R00575, EC 6.3.5.5). Catalysed by carbamoyl-phosphate synthase large subunit: RSKD131_2182; carbamoyl-phosphate synthase small subunit: RSKD131_0185.
(2) Carbamoyl phosphate <=> N-Carbamoyl-L-aspartate. Carbamoyl phosphate + L-Aspartate <=> Orthophosphate + N-Carbamoyl-L-aspartate (R01397, EC 2.1.3.2). Catalysed by aspartate carbamoyltransferase catalytic subunit: RSKD131_2394.
(3) N-Carbamoyl-L-aspartate <=> (S)-Dihydroorotate. (S)-Dihydroorotate + H2O <=> N-Carbamoyl-L-aspartate (R01993, EC 3.5.2.3). Catalysed by dihydroorotase: RSKD131_0242, RSKD131_2395.
(4) (S)-Dihydroorotate <=> Orotate. (S)-Dihydroorotate + Quinone <=> Orotate + Hydroquinone (R01868, EC 1.3.5.2). Catalysed by dihydroorotate dehydrogenase: RSKD131_2348.
(5) Orotate + 5-Phospho-alpha-D-ribose 1-diphosphate <=> Orotidine 5'-phosphate. Orotidine 5'-phosphate + Diphosphate <=> Orotate + 5-Phospho-alpha-D-ribose 1-diphosphate (R01870, EC 2.4.2.10). Catalysed by orotate phosphoribosyltransferase: RSKD131_0241.
(6) Orotidine 5'-phosphate <=> UMP. Orotidine 5'-phosphate <=> UMP + CO2 (R00965, EC 4.1.1.23). Catalysed by orotidine-5'-phosphate decarboxylase: RSKD131_2803.

Pyrimidine deoxyribonucleotide biosynthesis, UDP => dTTP (module M00938, partly present):
(1) UDP <=> dUDP. Reaction R02018 (RSKD131_0815, RSKD131_3714), as in step 7 of module M00053.
(2) dUDP <=> dUTP. Reaction R02331 (RSKD131_1210), as in step 8 of module M00053.
(3) dUTP <=> dUMP. dUTP + H2O <=> dUMP + Diphosphate (R02100, EC 3.6.1.23). Catalysed by dUTP diphosphatase: RSKD131_1939.
(4) dUMP <=> dTMP. dUMP + 5,10-Methylenetetrahydrofolate <=> Dihydrofolate + dTMP (R02101, EC 2.1.1.45). Catalysed by thymidylate synthase: RSKD131_1719.
(5) dTMP <=> dTDP. ATP + dTMP <=> ADP + dTDP (R02094, EC 2.7.4.9). Catalysed by dTMP kinase: RSKD131_1888.
(6) dTDP <=> dTTP. ATP + dTDP <=> ADP + dTTP (R02093, EC 2.7.4.6). Catalysed by nucleoside-diphosphate kinase: RSKD131_1210.

Pyridoxal phosphate biosynthesis, erythrose-4P => pyridoxal-P (module M00124, partly present):
(1) D-Erythrose 4-phosphate <=> 4-Phospho-D-erythronate. Reaction R01825. No gene is listed for this step.
(2) 4-Phospho-D-erythronate <=> 2-Oxo-3-hydroxy-4-phosphobutanoate. Reaction R04210. No gene is listed for this step.
(3) 2-Oxo-3-hydroxy-4-phosphobutanoate <=> O-Phospho-4-hydroxy-L-threonine. O-Phospho-4-hydroxy-L-threonine + 2-Oxoglutarate <=> 2-Oxo-3-hydroxy-4-phosphobutanoate + L-Glutamate (R05085, EC 2.6.1.52). Catalysed by phosphoserine aminotransferase: RSKD131_2749.
(4) O-Phospho-4-hydroxy-L-threonine <=> 2-Amino-3-oxo-4-phosphonooxybutyrate. O-Phospho-4-hydroxy-L-threonine + NAD+ <=> 2-Amino-3-oxo-4-phosphonooxybutyrate + NADH + H+ (R05681, EC 1.1.1.262). Catalysed by 4-hydroxythreonine-4-phosphate dehydrogenase: RSKD131_1220.
(5) 2-Amino-3-oxo-4-phosphonooxybutyrate <=> 3-Amino-2-oxopropyl phosphate. 2-Amino-3-oxo-4-phosphonooxybutyrate <=> 3-Amino-2-oxopropyl phosphate + CO2 (R07406, EC 1.1.1.262). Catalysed by 4-hydroxythreonine-4-phosphate dehydrogenase: RSKD131_1220.
(6) 3-Amino-2-oxopropyl phosphate <=> Pyridoxine phosphate. 3-Amino-2-oxopropyl phosphate + 1-Deoxy-D-xylulose 5-phosphate <=> Pyridoxine phosphate + Orthophosphate + 2 H2O (R05838, EC 2.6.99.2). Catalysed by pyridoxine 5-phosphate synthase: RSKD131_3072.
(7) Pyridoxine phosphate <=> Pyridoxal phosphate. Pyridoxine phosphate + Oxygen <=> Hydrogen peroxide + Pyridoxal phosphate (R00278, EC 1.4.3.5). Catalysed by pyridoxamine 5'-phosphate oxidase: RSKD131_0671.

Betaine degradation, bacteria, betaine => pyruvate (module M00975, partly present):
(1) Betaine <=> N,N-Dimethylglycine. Reaction R13016. No gene is listed for this step.
(2) N,N-Dimethylglycine <=> Sarcosine. N,N-Dimethylglycine + Tetrahydrofolate + Electron-transferring flavoprotein <=> Sarcosine + 5,10-Methylenetetrahydrofolate + Reduced electron-transferring flavoprotein (R01565, EC 1.5.8.4). Catalysed by dimethylglycine dehydrogenase: RSKD131_3734.
(3) Sarcosine <=> Glycine. Sarcosine + H2O + Oxygen <=> Glycine + Formaldehyde + Hydrogen peroxide (R00610, EC 1.5.3.1). Catalysed by sarcosine oxidase, subunit alpha: RSKD131_1005; sarcosine oxidase, subunit beta: RSKD131_1002; sarcosine oxidase, subunit delta: RSKD131_1004; sarcosine oxidase, subunit gamma: RSKD131_1006. Alternatively: Sarcosine + Tetrahydrofolate + Oxygen <=> Glycine + 5,10-Methylenetetrahydrofolate + Hydrogen peroxide (R12967, EC 1.5.3.24). Catalysed by sarcosine oxidase, subunit alpha: RSKD131_1005; sarcosine oxidase, subunit beta: RSKD131_1002; sarcosine oxidase, subunit delta: RSKD131_1004; sarcosine oxidase, subunit gamma: RSKD131_1006.
(4) Glycine <=> L-Serine. Reaction R00945 (RSKD131_2189), as in step 1 of module M00140.
(5) L-Serine <=> Pyruvate. L-Serine <=> Pyruvate + Ammonia (R00220, EC 4.3.1.17, 4.3.1.19). Catalysed by L-serine dehydratase: RSKD131_1690; threonine dehydratase: RSKD131_0570, RSKD131_2609.

Nitrogen cycle (module M01069, partly present):
(1) Nitrogen <=> Ammonia. 16 ATP + Nitrogen + 8 Reduced ferredoxin + 8 H+ + 16 H2O <=> 16 Orthophosphate + 16 ADP + 8 Oxidized ferredoxin + 2 Ammonia + Hydrogen (R05185, EC 1.18.6.1). Catalysed by nitrogenase delta subunit: RSKD131_3890; nitrogenase molybdenum-iron protein alpha chain: RSKD131_1875, RSKD131_3891; nitrogenase iron protein NifH: RSKD131_1876, RSKD131_3892; nitrogenase molybdenum-iron protein beta chain: RSKD131_1874, RSKD131_3889.
(2) Ammonia <=> Hydroxylamine. Reaction R00148. No gene is listed for this step.
(3) Hydroxylamine <=> Nitrite. Reaction R10164. No gene is listed for this step.
(4) Nitrite <=> Nitric oxide. Nitric oxide + H2O + Ferricytochrome c <=> Nitrite + Ferrocytochrome c + H+ (R00783, EC 1.7.2.1). Catalysed by nitrite reductase (NO-forming): RSKD131_0657. Alternatively: Nitric oxide + H2O + Oxidized azurin <=> Nitrite + Reduced azurin + H+ (R00785, EC 1.7.2.1). Catalysed by nitrite reductase (NO-forming): RSKD131_0657.
(5) Nitric oxide <=> Nitrous oxide. 2 Nitric oxide + 2 Ferrocytochrome c + 2 H+ <=> Nitrous oxide + 2 Ferricytochrome c + H2O (R00294, EC 1.7.2.5). Catalysed by nitric oxide reductase subunit C: RSKD131_1653; nitric oxide reductase subunit B: RSKD131_1652.
(6) Nitrous oxide <=> Nitrogen. Nitrogen + 2 Ferricytochrome c + H2O <=> Nitrous oxide + 2 Ferrocytochrome c + 2 H+ (R02804, EC 1.7.2.4). Catalysed by nitrous-oxide reductase: RSKD131_4445.
(7) From the product of step 4: Nitric oxide + Ammonia <=> Hydrazine. Reaction R09799. No gene is listed for this step.
(8) Hydrazine <=> Nitrogen. Reaction R07174. No gene is listed for this step.

GABA (gamma-Aminobutyrate) shunt (module M00027, partly present):
(1) L-Glutamate <=> 4-Aminobutanoate. Reaction R00261. No gene is listed for this step.
(2) 4-Aminobutanoate <=> Succinate semialdehyde. 4-Aminobutanoate + 2-Oxoglutarate <=> Succinate semialdehyde + L-Glutamate (R01648, EC 2.6.1.19). Catalysed by 4-aminobutyrate aminotransferase: RSKD131_0486. Alternatively: 4-Aminobutanoate + Pyruvate <=> Succinate semialdehyde + L-Alanine (R10178, EC 2.6.1.96). Catalysed by 4-aminobutyrate---pyruvate transaminase: RSKD131_3436.
(3) Succinate semialdehyde <=> Succinate. Succinate semialdehyde + NAD+ + H2O <=> Succinate + NADH + H+ (R00713, EC 1.2.1.16). Catalysed by succinate-semialdehyde dehydrogenase / glutarate-semialdehyde dehydrogenase: RSKD131_2404, RSKD131_4373. Alternatively: Succinate semialdehyde + NADP+ + H2O <=> Succinate + NADPH + H+ (R00714, EC 1.2.1.16, 1.2.1.79). Catalysed by succinate-semialdehyde dehydrogenase / glutarate-semialdehyde dehydrogenase: RSKD131_2404, RSKD131_4373.

Histidine degradation, histidine => N-formiminoglutamate => glutamate (module M00045, partly present):
(1) L-Histidine <=> Urocanate. L-Histidine <=> Urocanate + Ammonia (R01168, EC 4.3.1.3). Catalysed by histidine ammonia-lyase: RSKD131_1252.
(2) Urocanate <=> 4-Imidazolone-5-propanoate. 4-Imidazolone-5-propanoate <=> Urocanate + H2O (R02914, EC 4.2.1.49). Catalysed by urocanate hydratase: RSKD131_1253.
(3) 4-Imidazolone-5-propanoate <=> N-Formimino-L-glutamate. 4-Imidazolone-5-propanoate + H2O <=> N-Formimino-L-glutamate (R02288, EC 3.5.2.7). Catalysed by imidazolonepropionase: RSKD131_1251.
(4) N-Formimino-L-glutamate <=> N-Formyl-L-glutamate. N-Formimino-L-glutamate + H2O <=> N-Formyl-L-glutamate + Ammonia (R02286, EC 3.5.3.13). Catalysed by formimidoylglutamate deiminase: RSKD131_1250.
(5) N-Formyl-L-glutamate <=> L-Glutamate. Reaction R00525. No gene is listed for this step.

Pantothenate biosynthesis, valine/L-aspartate => pantothenate (module M00119, partly present):
(1) L-Valine <=> 3-Methyl-2-oxobutanoic acid. Reaction R01214 (RSKD131_0532, RSKD131_2536, RSKD131_2613), as in step 5 of module M00019.
(2) 3-Methyl-2-oxobutanoic acid <=> 2-Dehydropantoate. 5,10-Methylenetetrahydrofolate + 3-Methyl-2-oxobutanoic acid + H2O <=> Tetrahydrofolate + 2-Dehydropantoate (R01226, EC 2.1.2.11). Catalysed by 3-methyl-2-oxobutanoate hydroxymethyltransferase: RSKD131_0055.
(3) 2-Dehydropantoate <=> (R)-Pantoate. (R)-Pantoate + NADP+ <=> 2-Dehydropantoate + NADPH + H+ (R02472, EC 1.1.1.169). Catalysed by 2-dehydropantoate 2-reductase: RSKD131_2957.
(4) New starting compound: L-Aspartate <=> beta-Alanine. Reaction R00489. No gene is listed for this step.
(5) (R)-Pantoate + beta-Alanine <=> Pantothenate. ATP + (R)-Pantoate + beta-Alanine <=> AMP + Diphosphate + Pantothenate (R02473, EC 6.3.2.1). Catalysed by pantoate--beta-alanine ligase: RSKD131_0056.

Galacturonate degradation, bacteria, galacturonate => pyruvate + glyceraldehyde-3P (module M00631, partly present):
(1) D-Galacturonate <=> D-Tagaturonate (R01983, EC 5.3.1.12). Catalysed by glucuronate isomerase: RSKD131_1820.
(2) D-Tagaturonate <=> D-Altronate. D-Altronate + NAD+ <=> D-Tagaturonate + NADH + H+ (R02555, EC 1.1.1.58). Catalysed by tagaturonate reductase: RSKD131_3010.
(3) D-Altronate <=> 2-Dehydro-3-deoxy-D-gluconate. Reaction R01540. No gene is listed for this step.
(4) 2-Dehydro-3-deoxy-D-gluconate <=> 2-Dehydro-3-deoxy-6-phospho-D-gluconate. Reaction R01541 (RSKD131_1822), as in step 4 of module M00061.
(5) 2-Dehydro-3-deoxy-6-phospho-D-gluconate <=> Pyruvate + D-Glyceraldehyde 3-phosphate. Reaction R05605 (RSKD131_0956), as in step 5 of module M00061.

Tyrosine biosynthesis, chorismate => HPP => tyrosine (module M00025, partly present):
(1) Chorismate <=> Prephenate. Reaction R01715 (RSKD131_2443), as in step 1 of module M00024.
(2) Prephenate <=> 3-(4-Hydroxyphenyl)pyruvate. Prephenate + NAD+ <=> 3-(4-Hydroxyphenyl)pyruvate + CO2 + NADH + H+ (R01728, EC 1.3.1.12). Catalysed by cyclohexadieny/prephenate dehydrogenase: RSKD131_0608.
(3) 3-(4-Hydroxyphenyl)pyruvate <=> L-Tyrosine. L-Tyrosine + 2-Oxoglutarate <=> 3-(4-Hydroxyphenyl)pyruvate + L-Glutamate (R00734, EC 2.6.1.1, 2.6.1.57, 2.6.1.9). Catalysed by aspartate aminotransferase: RSKD131_2126, RSKD131_3605; histidinol-phosphate aminotransferase: RSKD131_0286, RSKD131_0607; aromatic-amino-acid transaminase: RSKD131_2257.

Methionine degradation (module M00035, partly present):
(1) L-Methionine <=> S-Adenosyl-L-methionine. Orthophosphate + Diphosphate + S-Adenosyl-L-methionine <=> ATP + L-Methionine + H2O (R00177, EC 2.5.1.6). Catalysed by S-adenosylmethionine synthetase: RSKD131_3766.
(2) S-Adenosyl-L-methionine <=> S-Adenosyl-L-homocysteine. S-Adenosyl-L-methionine + DNA cytosine <=> S-Adenosyl-L-homocysteine + 5-Methylcytosine in DNA (R04858, EC 2.1.1.37). Catalysed by DNA (cytosine-5)-methyltransferase 1: RSKD131_4111.
(3) S-Adenosyl-L-homocysteine <=> L-Homocysteine. S-Adenosyl-L-homocysteine + H2O <=> Adenosine + L-Homocysteine (R00192, EC 3.13.2.1). Catalysed by adenosylhomocysteinase: RSKD131_2908.
(4) L-Serine + L-Homocysteine <=> L-Cystathionine. Reaction R01290. No gene is listed for this step.

NAD biosynthesis, aspartate => quinolinate => NAD (module M00115, partly present):
(1) L-Aspartate <=> Iminoaspartate. L-Aspartate + Oxygen <=> Iminoaspartate + Hydrogen peroxide (R00481, EC 1.4.3.16). Catalysed by L-aspartate oxidase: RSKD131_4239.
(2) Iminoaspartate <=> Quinolinate. Reaction R04292. No gene is listed for this step.
(3) Quinolinate <=> Nicotinate D-ribonucleotide. Reaction R03348. No gene is listed for this step.
(4) Nicotinate D-ribonucleotide <=> Deamino-NAD+. ATP + Nicotinate D-ribonucleotide <=> Diphosphate + Deamino-NAD+ (R03005, EC 2.7.7.18). Catalysed by nicotinate-nucleotide adenylyltransferase: RSKD131_1927.
(5) Deamino-NAD+ <=> NAD+. ATP + Deamino-NAD+ + Ammonia <=> AMP + Diphosphate + NAD+ (R00189, EC 6.3.1.5). Catalysed by NAD+ synthase: RSKD131_0659.

Isoleucine biosynthesis, pyruvate => 2-oxobutanoate (module M00535, partly present):
(1) Pyruvate <=> (R)-2-Methylmalate. Reaction R07399. No gene is listed for this step.
(2) (R)-2-Methylmalate <=> 2-Methylmaleate. (R)-2-Methylmalate <=> 2-Methylmaleate + H2O (R03896, EC 4.2.1.35). Catalysed by 3-isopropylmalate/(R)-2-methylmalate dehydratase large subunit: RSKD131_2235; 3-isopropylmalate/(R)-2-methylmalate dehydratase small subunit: RSKD131_2233.
